One subsystem of 1547597.7 (emmamglass/ProbioticsAndWomensHealth), a genome-scale metabolic model of Sanguibacteroides justesenii: 7 reactions and 9 genes.
The model file names no subsystems; reactions are grouped by the subsystem or pathway that their identifiers have in BiGG, VMH, KEGG or MetaCyc, so a group may be only a fragment of its pathway.
Gene identifiers with a prefix, such as buy:D8S85_20900, appear to be sequence matches in KEGG and can belong to other species.

- D-Tagatose 6-phosphate + CTP <-> D-Tagatose 1,6-biphosphate + H+ + CDP in the cytosol. CTP:D-Tagatose 6-phosphate 1-phosphotransferase (EC 2.7.1.11), encoded by buy:D8S85_20900.
- ITP + D-Tagatose 6-phosphate <-> H+ + IDP + D-Tagatose 1,6-biphosphate in the cytosol. ITP:D-Tagatose 6-phosphate 1-phosphotransferase (EC 2.7.1.11), encoded by buy:D8S85_20900.
- UTP + D-Tagatose 6-phosphate <-> UDP + H+ + D-Tagatose 1,6-biphosphate in the cytosol. UTP:D-Tagatose 6-phosphate 1-phosphotransferase (EC 2.7.1.11), encoded by buy:D8S85_20900.
- ATP + D-Tagatose 6-phosphate <-> ADP + H+ + D-Tagatose 1,6-biphosphate in the cytosol. ATP:D-tagatose-6-phosphate 1-phosphotransferase (EC 2.7.1.11, 2.7.1.144, 2.7.1.56), encoded by buy:D8S85_20900 or buy:D8S85_18485.
- UDP-glucose + D-Galactose 1-phosphate <-> UDP-galactose + Glucose-1-phosphate in the cytosol. UDPglucose:alpha-D-galactose-1-phosphate uridylyltransferase (EC 2.7.7.12), encoded by flm:MY04_1466.
- UDP-glucose <-> UDP-galactose in the cytosol. 4-epimerase (EC 5.1.3.2), encoded by aey:CDG81_09010 or fcr:HYN56_01755 or azq:G3580_04560 or buy:D8S85_18070 or cld:CLSPO_c27950.
- beta-Lactose + H2O <-> beta D-Galactose + ALPHA-D-GLUCOSE in the cytosol. Lactose galactohydrolase (EC 3.2.1.108), encoded by alus:STSP2_02529.

Subsystem: Galactose metabolism